DF (cumbof/muODE): sucrose degradation VII (sucrose 3-dehydrogenase)
Organism: an organism or community that the file does not name
3 reactions and 1 gene.

reaction | equation | compartment | EC | gene rule | PMID
ATP:D-fructose 6-phosphotransferase | ATP + D-Fructose -> H+ + ADP + D-fructose-6-phosphate | cytosol | 2.7.1.1, 2.7.1.2 | CP102279_1_1809 | -
ATP:D-fructose 6-phosphotransferase | ATP + D-Fructose -> H+ + ADP + 6-O-phosphonato-beta-D-fructofuranose | cytosol | 2.7.1.1, 2.7.1.2 | CP102279_1_1809 | -
ATP:D-fructose 6-phosphotransferase | ATP + FRUCTOSE -> H+ + ADP + 6-O-phosphonato-beta-D-fructofuranose | cytosol | 2.7.1.1, 2.7.1.2 | CP102279_1_1809 | -